One subsystem of Gut microbiome atlas model msp_0399, a genome-scale metabolic model of Faecalibacterium prausnitzii 5 (metagenomic species pangenome msp_0399): 4 reactions.
The model file names no subsystems; reactions are grouped by the subsystem or pathway that their identifiers have in BiGG, VMH, KEGG or MetaCyc, so a group may be only a fragment of its pathway.

- H2O + Benzoyl phosphate -> Phosphate + 2 H+ + Benzoate in the cytosol. Benzoyl phosphate phosphohydrolase (EC 3.6.1.7), no gene assigned.
- H2O + Benzamide -> NH3 + Benzoate in the cytosol. Acylamide aminohydrolase (EC 3.5.1.4), no gene assigned.
- FMN + (S)-Mandelate -> FMNH2 + Benzoylformate in the cytosol. rxn07479 (EC 1.1.2.-), no gene assigned.
- Acetyl-CoA + 3-Hydroxy-5-oxohexanoate <-> Acetate + 3-Hydroxy-5-oxohexanoyl-CoA in the cytosol. 3-hydroxy-5-oxohexanoyl-CoA:acetate CoA-transferase (EC 2.8.3.8), no gene assigned.

Subsystem: Aminobenzoate degradation